HS (PaulineGHG/aucomana): D-galactonate degradation
Organism: an organism or community that the file does not name
3 reactions and 3 genes.

reaction | equation | compartment | EC | gene rule | PMID
D-Galactonate hydro-lyase | D-galactonate -> H2O + 2-dehydro-3-deoxy-D-galactonate | cytosol | - | EcHS_A3904 | -
2-dehydro-3-deoxygalactonokinase | 2-dehydro-3-deoxy-D-galactonate + ATP -> H+ + 2-dehydro-3-deoxy-D-galactonate 6-phosphate + ADP | cytosol | - | EcHS_A3906 | -
2-Dehydro-3-deoxy-D-galactonate-6-phosphate | 2-dehydro-3-deoxy-D-galactonate 6-phosphate <-> D-glyceraldehyde 3-phosphate + pyruvate | cytosol | - | (EcHS_A3904) or (EcHS_A3905) | -

Genes: EcHS_A3906, EcHS_A3904, EcHS_A3905